Pathway: Metabolic pathways - Leisingera sp. M523 (part 1 of 8)
KEGG pathway leim01100
Organism: Leisingera sp. M523 (Prokaryotes > Bacteria > Alphaproteobacteria > Leisingera)
Genes are placed on KEGG's reference pathway by orthology. The organism may not use every step.
Class: Pathway map

## Fatty acid biosynthesis, elongation (module M00083, complete in this genome)
1. Acetyl-[acyl-carrier protein] + Malonyl-[acyl-carrier protein] <=> Acetoacetyl-[acp]. Acetyl-[acyl-carrier protein] + Malonyl-[acyl-carrier protein] <=> Acetoacetyl-[acp] + CO2 + Acyl-carrier protein (R04355, EC 2.3.1.179, 2.3.1.41). Catalysed by 3-oxoacyl-[acyl-carrier-protein] synthase I: fabB (K3557_15420); 3-oxoacyl-[acyl-carrier-protein] synthase II: fabF (K3557_07730).
2. Acetoacetyl-[acp] <=> (3R)-3-Hydroxybutanoyl-[acyl-carrier protein]. (3R)-3-Hydroxybutanoyl-[acyl-carrier protein] + NADP+ <=> Acetoacetyl-[acp] + NADPH + H+ (R04533, EC 1.1.1.100). Catalysed by 3-oxoacyl-[acyl-carrier protein] reductase: fabG (K3557_07705), K3557_11265, K3557_19945.
3. (3R)-3-Hydroxybutanoyl-[acyl-carrier protein] <=> But-2-enoyl-[acyl-carrier protein]. (3R)-3-Hydroxybutanoyl-[acyl-carrier protein] <=> But-2-enoyl-[acyl-carrier protein] + H2O (R04428, EC 4.2.1.59). Catalysed by 3-hydroxyacyl-[acyl-carrier protein] dehydratase / trans-2-decenoyl-[acyl-carrier protein] isomerase: fabA (K3557_15415); 3-hydroxyacyl-[acyl-carrier-protein] dehydratase: fabZ (K3557_09370).
4. But-2-enoyl-[acyl-carrier protein] <=> Butyryl-[acp]. Butyryl-[acp] + NAD+ <=> But-2-enoyl-[acyl-carrier protein] + NADH + H+ (R04429, EC 1.3.1.9). Catalysed by enoyl-[acyl-carrier protein] reductase I: fabI (K3557_08265), K3557_15425. Alternatively: Butyryl-[acp] + NADP+ <=> But-2-enoyl-[acyl-carrier protein] + NADPH + H+ (R04430, EC 1.3.1.10). Catalysed by enoyl-[acyl-carrier protein] reductase I: fabI, K3557_15425.
5. Butyryl-[acp] + Malonyl-[acyl-carrier protein] <=> 3-Oxohexanoyl-[acp]. Butyryl-[acp] + Malonyl-[acyl-carrier protein] <=> 3-Oxohexanoyl-[acp] + CO2 + Acyl-carrier protein (R04952, EC 2.3.1.179, 2.3.1.41). Catalysed by 3-oxoacyl-[acyl-carrier-protein] synthase I: fabB; 3-oxoacyl-[acyl-carrier-protein] synthase II: fabF.
6. 3-Oxohexanoyl-[acp] <=> (3R)-3-Hydroxyhexanoyl-[acyl-carrier protein]. (3R)-3-Hydroxyhexanoyl-[acyl-carrier protein] + NADP+ <=> 3-Oxohexanoyl-[acp] + NADPH + H+ (R04953, EC 1.1.1.100). Catalysed by 3-oxoacyl-[acyl-carrier protein] reductase: fabG, K3557_11265, K3557_19945.
7. (3R)-3-Hydroxyhexanoyl-[acyl-carrier protein] <=> trans-Hex-2-enoyl-[acp]. (3R)-3-Hydroxyhexanoyl-[acyl-carrier protein] <=> trans-Hex-2-enoyl-[acp] + H2O (R04954, EC 4.2.1.59). Catalysed by 3-hydroxyacyl-[acyl-carrier protein] dehydratase / trans-2-decenoyl-[acyl-carrier protein] isomerase: fabA; 3-hydroxyacyl-[acyl-carrier-protein] dehydratase: fabZ.
8. trans-Hex-2-enoyl-[acp] <=> Hexanoyl-[acp]. Hexanoyl-[acp] + NAD+ <=> trans-Hex-2-enoyl-[acp] + NADH + H+ (R04955, EC 1.3.1.9). Catalysed by enoyl-[acyl-carrier protein] reductase I: fabI, K3557_15425. Alternatively: Hexanoyl-[acp] + NADP+ <=> trans-Hex-2-enoyl-[acp] + NADPH + H+ (R04956, EC 1.3.1.10). Catalysed by enoyl-[acyl-carrier protein] reductase I: fabI, K3557_15425.
9. Hexanoyl-[acp] + Malonyl-[acyl-carrier protein] <=> 3-Oxooctanoyl-[acp]. Hexanoyl-[acp] + Malonyl-[acyl-carrier protein] <=> 3-Oxooctanoyl-[acp] + CO2 + Acyl-carrier protein (R04957, EC 2.3.1.179, 2.3.1.41). Catalysed by 3-oxoacyl-[acyl-carrier-protein] synthase I: fabB; 3-oxoacyl-[acyl-carrier-protein] synthase II: fabF.
10. 3-Oxooctanoyl-[acp] <=> (3R)-3-Hydroxyoctanoyl-[acyl-carrier protein]. (3R)-3-Hydroxyoctanoyl-[acyl-carrier protein] + NADP+ <=> 3-Oxooctanoyl-[acp] + NADPH + H+ (R04536, EC 1.1.1.100). Catalysed by 3-oxoacyl-[acyl-carrier protein] reductase: fabG, K3557_11265, K3557_19945.
11. (3R)-3-Hydroxyoctanoyl-[acyl-carrier protein] <=> trans-Oct-2-enoyl-[acp]. (3R)-3-Hydroxyoctanoyl-[acyl-carrier protein] <=> trans-Oct-2-enoyl-[acp] + H2O (R04537, EC 4.2.1.59). Catalysed by 3-hydroxyacyl-[acyl-carrier protein] dehydratase / trans-2-decenoyl-[acyl-carrier protein] isomerase: fabA; 3-hydroxyacyl-[acyl-carrier-protein] dehydratase: fabZ.
12. trans-Oct-2-enoyl-[acp] <=> Octanoyl-[acp]. Octanoyl-[acp] + NAD+ <=> trans-Oct-2-enoyl-[acp] + NADH + H+ (R04958, EC 1.3.1.9). Catalysed by enoyl-[acyl-carrier protein] reductase I: fabI, K3557_15425. Alternatively: Octanoyl-[acp] + NADP+ <=> trans-Oct-2-enoyl-[acp] + NADPH + H+ (R04959, EC 1.3.1.10). Catalysed by enoyl-[acyl-carrier protein] reductase I: fabI, K3557_15425.
13. Octanoyl-[acp] + Malonyl-[acyl-carrier protein] <=> 3-Oxodecanoyl-[acp]. Octanoyl-[acp] + Malonyl-[acyl-carrier protein] <=> 3-Oxodecanoyl-[acp] + CO2 + Acyl-carrier protein (R04960, EC 2.3.1.179, 2.3.1.41). Catalysed by 3-oxoacyl-[acyl-carrier-protein] synthase I: fabB; 3-oxoacyl-[acyl-carrier-protein] synthase II: fabF.
14. 3-Oxodecanoyl-[acp] <=> (3R)-3-Hydroxydecanoyl-[acyl-carrier protein]. (3R)-3-Hydroxydecanoyl-[acyl-carrier protein] + NADP+ <=> 3-Oxodecanoyl-[acp] + NADPH (R04534, EC 1.1.1.100). Catalysed by 3-oxoacyl-[acyl-carrier protein] reductase: fabG, K3557_11265, K3557_19945.
15. (3R)-3-Hydroxydecanoyl-[acyl-carrier protein] <=> trans-Dec-2-enoyl-[acp]. (3R)-3-Hydroxydecanoyl-[acyl-carrier protein] <=> trans-Dec-2-enoyl-[acp] + H2O (R04535, EC 4.2.1.59). Catalysed by 3-hydroxyacyl-[acyl-carrier protein] dehydratase / trans-2-decenoyl-[acyl-carrier protein] isomerase: fabA; 3-hydroxyacyl-[acyl-carrier-protein] dehydratase: fabZ.
16. trans-Dec-2-enoyl-[acp] <=> Decanoyl-[acp]. Decanoyl-[acp] + NAD+ <=> trans-Dec-2-enoyl-[acp] + NADH + H+ (R04961, EC 1.3.1.9). Catalysed by enoyl-[acyl-carrier protein] reductase I: fabI, K3557_15425. Alternatively: Decanoyl-[acp] + NADP+ <=> trans-Dec-2-enoyl-[acp] + NADPH + H+ (R04962, EC 1.3.1.10). Catalysed by enoyl-[acyl-carrier protein] reductase I: fabI, K3557_15425.
17. Decanoyl-[acp] + Malonyl-[acyl-carrier protein] <=> 3-Oxododecanoyl-[acp]. Decanoyl-[acp] + Malonyl-[acyl-carrier protein] <=> 3-Oxododecanoyl-[acp] + CO2 + Acyl-carrier protein (R04963, EC 2.3.1.179, 2.3.1.41). Catalysed by 3-oxoacyl-[acyl-carrier-protein] synthase I: fabB; 3-oxoacyl-[acyl-carrier-protein] synthase II: fabF.
18. 3-Oxododecanoyl-[acp] <=> (3R)-3-Hydroxydodecanoyl-[acyl-carrier protein]. (3R)-3-Hydroxydodecanoyl-[acyl-carrier protein] + NADP+ <=> 3-Oxododecanoyl-[acp] + NADPH + H+ (R04964, EC 1.1.1.100). Catalysed by 3-oxoacyl-[acyl-carrier protein] reductase: fabG, K3557_11265, K3557_19945.
19. (3R)-3-Hydroxydodecanoyl-[acyl-carrier protein] <=> trans-Dodec-2-enoyl-[acp]. (3R)-3-Hydroxydodecanoyl-[acyl-carrier protein] <=> trans-Dodec-2-enoyl-[acp] + H2O (R04965, EC 4.2.1.59). Catalysed by 3-hydroxyacyl-[acyl-carrier protein] dehydratase / trans-2-decenoyl-[acyl-carrier protein] isomerase: fabA; 3-hydroxyacyl-[acyl-carrier-protein] dehydratase: fabZ.
20. trans-Dodec-2-enoyl-[acp] <=> Dodecanoyl-[acyl-carrier protein]. Dodecanoyl-[acyl-carrier protein] + NAD+ <=> trans-Dodec-2-enoyl-[acp] + NADH + H+ (R04724, EC 1.3.1.9). Catalysed by enoyl-[acyl-carrier protein] reductase I: fabI, K3557_15425. Alternatively: Dodecanoyl-[acyl-carrier protein] + NADP+ <=> trans-Dodec-2-enoyl-[acp] + NADPH + H+ (R04725, EC 1.3.1.10). Catalysed by enoyl-[acyl-carrier protein] reductase I: fabI, K3557_15425.
21. Dodecanoyl-[acyl-carrier protein] + Malonyl-[acyl-carrier protein] <=> 3-Oxotetradecanoyl-[acp]. Dodecanoyl-[acyl-carrier protein] + Malonyl-[acyl-carrier protein] <=> 3-Oxotetradecanoyl-[acp] + CO2 + Acyl-carrier protein (R04726, EC 2.3.1.179, 2.3.1.41). Catalysed by 3-oxoacyl-[acyl-carrier-protein] synthase I: fabB; 3-oxoacyl-[acyl-carrier-protein] synthase II: fabF.
22. 3-Oxotetradecanoyl-[acp] <=> (3R)-3-Hydroxytetradecanoyl-[acyl-carrier protein]. (3R)-3-Hydroxytetradecanoyl-[acyl-carrier protein] + NADP+ <=> 3-Oxotetradecanoyl-[acp] + NADPH + H+ (R04566, EC 1.1.1.100). Catalysed by 3-oxoacyl-[acyl-carrier protein] reductase: fabG, K3557_11265, K3557_19945.
23. (3R)-3-Hydroxytetradecanoyl-[acyl-carrier protein] <=> trans-Tetradec-2-enoyl-[acp]. (3R)-3-Hydroxytetradecanoyl-[acyl-carrier protein] <=> trans-Tetradec-2-enoyl-[acp] + H2O (R04568, EC 4.2.1.59). Catalysed by 3-hydroxyacyl-[acyl-carrier protein] dehydratase / trans-2-decenoyl-[acyl-carrier protein] isomerase: fabA; 3-hydroxyacyl-[acyl-carrier-protein] dehydratase: fabZ.
24. trans-Tetradec-2-enoyl-[acp] <=> Tetradecanoyl-[acp]. Tetradecanoyl-[acp] + NAD+ <=> trans-Tetradec-2-enoyl-[acp] + NADH + H+ (R04966, EC 1.3.1.9). Catalysed by enoyl-[acyl-carrier protein] reductase I: fabI, K3557_15425. Alternatively: Tetradecanoyl-[acp] + NADP+ <=> trans-Tetradec-2-enoyl-[acp] + NADPH + H+ (R04967, EC 1.3.1.10). Catalysed by enoyl-[acyl-carrier protein] reductase I: fabI, K3557_15425.
25. Tetradecanoyl-[acp] + Malonyl-[acyl-carrier protein] <=> 3-Oxohexadecanoyl-[acp]. Tetradecanoyl-[acp] + Malonyl-[acyl-carrier protein] <=> 3-Oxohexadecanoyl-[acp] + CO2 + Acyl-carrier protein (R04968, EC 2.3.1.179, 2.3.1.41). Catalysed by 3-oxoacyl-[acyl-carrier-protein] synthase I: fabB; 3-oxoacyl-[acyl-carrier-protein] synthase II: fabF.
26. 3-Oxohexadecanoyl-[acp] <=> (3R)-3-Hydroxypalmitoyl-[acyl-carrier protein]. (3R)-3-Hydroxypalmitoyl-[acyl-carrier protein] + NADP+ <=> 3-Oxohexadecanoyl-[acp] + NADPH + H+ (R04543, EC 1.1.1.100). Catalysed by 3-oxoacyl-[acyl-carrier protein] reductase: fabG, K3557_11265, K3557_19945.
27. (3R)-3-Hydroxypalmitoyl-[acyl-carrier protein] <=> trans-Hexadec-2-enoyl-[acp]. (3R)-3-Hydroxypalmitoyl-[acyl-carrier protein] <=> trans-Hexadec-2-enoyl-[acp] + H2O (R04544, EC 4.2.1.59). Catalysed by 3-hydroxyacyl-[acyl-carrier protein] dehydratase / trans-2-decenoyl-[acyl-carrier protein] isomerase: fabA; 3-hydroxyacyl-[acyl-carrier-protein] dehydratase: fabZ.
28. trans-Hexadec-2-enoyl-[acp] <=> Hexadecanoyl-[acp]. Hexadecanoyl-[acp] + NAD+ <=> trans-Hexadec-2-enoyl-[acp] + NADH + H+ (R04969, EC 1.3.1.9). Catalysed by enoyl-[acyl-carrier protein] reductase I: fabI, K3557_15425. Alternatively: Hexadecanoyl-[acp] + NADP+ <=> trans-Hexadec-2-enoyl-[acp] + NADPH + H+ (R04970, EC 1.3.1.10). Catalysed by enoyl-[acyl-carrier protein] reductase I: fabI, K3557_15425.

## beta-Oxidation (module M00087, complete in this genome)
1. Palmitoyl-CoA <=> trans-Hexadec-2-enoyl-CoA. Palmitoyl-CoA + FAD <=> trans-Hexadec-2-enoyl-CoA + FADH2 (R01279, EC 1.3.8.7, 1.3.8.8). Catalysed by acyl-CoA dehydrogenase: K3557_10395, K3557_18440; long-chain-acyl-CoA dehydrogenase: K3557_09995.
2. trans-Hexadec-2-enoyl-CoA <=> (S)-3-Hydroxyhexadecanoyl-CoA. (S)-3-Hydroxyhexadecanoyl-CoA <=> trans-Hexadec-2-enoyl-CoA + H2O (R04738, EC 4.2.1.17). Catalysed by 3-hydroxyacyl-CoA dehydrogenase / enoyl-CoA hydratase / 3-hydroxybutyryl-CoA epimerase: K3557_10015.
3. (S)-3-Hydroxyhexadecanoyl-CoA <=> 3-Oxopalmitoyl-CoA. (S)-3-Hydroxyhexadecanoyl-CoA + NAD+ <=> 3-Oxopalmitoyl-CoA + NADH + H+ (R04737, EC 1.1.1.35). Catalysed by 3-hydroxyacyl-CoA dehydrogenase / enoyl-CoA hydratase / 3-hydroxybutyryl-CoA epimerase: K3557_10015; 3-hydroxyacyl-CoA dehydrogenase: K3557_00405, K3557_13950.
4. 3-Oxopalmitoyl-CoA <=> Tetradecanoyl-CoA + Acetyl-CoA. Tetradecanoyl-CoA + Acetyl-CoA <=> CoA + 3-Oxopalmitoyl-CoA (R03991, EC 2.3.1.16). Catalysed by acetyl-CoA acyltransferase: K3557_00410.
5. Tetradecanoyl-CoA <=> trans-Tetradec-2-enoyl-CoA. Tetradecanoyl-CoA + FAD <=> trans-Tetradec-2-enoyl-CoA + FADH2 (R03990, EC 1.3.8.7, 1.3.8.8). Catalysed by acyl-CoA dehydrogenase: K3557_10395, K3557_18440; long-chain-acyl-CoA dehydrogenase: K3557_09995.
6. trans-Tetradec-2-enoyl-CoA <=> (S)-3-Hydroxytetradecanoyl-CoA. (S)-3-Hydroxytetradecanoyl-CoA <=> trans-Tetradec-2-enoyl-CoA + H2O (R04740, EC 4.2.1.17). Catalysed by 3-hydroxyacyl-CoA dehydrogenase / enoyl-CoA hydratase / 3-hydroxybutyryl-CoA epimerase: K3557_10015.
7. (S)-3-Hydroxytetradecanoyl-CoA <=> 3-Oxotetradecanoyl-CoA. (S)-3-Hydroxytetradecanoyl-CoA + NAD+ <=> 3-Oxotetradecanoyl-CoA + NADH (R04739, EC 1.1.1.35). Catalysed by 3-hydroxyacyl-CoA dehydrogenase / enoyl-CoA hydratase / 3-hydroxybutyryl-CoA epimerase: K3557_10015; 3-hydroxyacyl-CoA dehydrogenase: K3557_00405, K3557_13950.
8. 3-Oxotetradecanoyl-CoA <=> Lauroyl-CoA + Acetyl-CoA. Lauroyl-CoA + Acetyl-CoA <=> CoA + 3-Oxotetradecanoyl-CoA (R03858, EC 2.3.1.16). Catalysed by acetyl-CoA acyltransferase: K3557_00410.
9. Lauroyl-CoA <=> 2-trans-Dodecenoyl-CoA. Lauroyl-CoA + FAD <=> 2-trans-Dodecenoyl-CoA + FADH2 (R03857, EC 1.3.8.7, 1.3.8.8). Catalysed by acyl-CoA dehydrogenase: K3557_10395, K3557_18440; long-chain-acyl-CoA dehydrogenase: K3557_09995.
10. 2-trans-Dodecenoyl-CoA <=> (S)-3-Hydroxydodecanoyl-CoA. (S)-3-Hydroxydodecanoyl-CoA <=> 2-trans-Dodecenoyl-CoA + H2O (R04170, EC 4.2.1.17). Catalysed by 3-hydroxyacyl-CoA dehydrogenase / enoyl-CoA hydratase / 3-hydroxybutyryl-CoA epimerase: K3557_10015.
11. (S)-3-Hydroxydodecanoyl-CoA <=> 3-Oxododecanoyl-CoA. (S)-3-Hydroxydodecanoyl-CoA + NAD+ <=> 3-Oxododecanoyl-CoA + NADH + H+ (R04741, EC 1.1.1.35). Catalysed by 3-hydroxyacyl-CoA dehydrogenase / enoyl-CoA hydratase / 3-hydroxybutyryl-CoA epimerase: K3557_10015; 3-hydroxyacyl-CoA dehydrogenase: K3557_00405, K3557_13950.
12. 3-Oxododecanoyl-CoA <=> Decanoyl-CoA + Acetyl-CoA. Decanoyl-CoA + Acetyl-CoA <=> CoA + 3-Oxododecanoyl-CoA (R04742, EC 2.3.1.16). Catalysed by acetyl-CoA acyltransferase: K3557_00410.
13. Decanoyl-CoA <=> trans-Dec-2-enoyl-CoA. Decanoyl-CoA + FAD <=> trans-Dec-2-enoyl-CoA + FADH2 (R04754, EC 1.3.8.7, 1.3.8.8). Catalysed by acyl-CoA dehydrogenase: K3557_10395, K3557_18440; long-chain-acyl-CoA dehydrogenase: K3557_09995.
14. trans-Dec-2-enoyl-CoA <=> (S)-Hydroxydecanoyl-CoA. (S)-Hydroxydecanoyl-CoA <=> trans-Dec-2-enoyl-CoA + H2O (R04744, EC 4.2.1.17). Catalysed by 3-hydroxyacyl-CoA dehydrogenase / enoyl-CoA hydratase / 3-hydroxybutyryl-CoA epimerase: K3557_10015.
15. (S)-Hydroxydecanoyl-CoA <=> 3-Oxodecanoyl-CoA. (S)-Hydroxydecanoyl-CoA + NAD+ <=> 3-Oxodecanoyl-CoA + NADH + H+ (R04743, EC 1.1.1.35). Catalysed by 3-hydroxyacyl-CoA dehydrogenase: K3557_00405, K3557_13950.
16. 3-Oxodecanoyl-CoA <=> Octanoyl-CoA + Acetyl-CoA. Octanoyl-CoA + Acetyl-CoA <=> CoA + 3-Oxodecanoyl-CoA (R03778, EC 2.3.1.16). Catalysed by acetyl-CoA acyltransferase: K3557_00410.
17. Octanoyl-CoA <=> trans-Oct-2-enoyl-CoA. Octanoyl-CoA + FAD <=> trans-Oct-2-enoyl-CoA + FADH2 (R03777, EC 1.3.8.7, 1.3.8.8). Catalysed by acyl-CoA dehydrogenase: K3557_10395, K3557_18440; long-chain-acyl-CoA dehydrogenase: K3557_09995.
18. trans-Oct-2-enoyl-CoA <=> (S)-3-Hydroxyoctanoyl-CoA. (S)-3-Hydroxyoctanoyl-CoA <=> trans-Oct-2-enoyl-CoA + H2O (R04746, EC 4.2.1.17). Catalysed by 3-hydroxyacyl-CoA dehydrogenase / enoyl-CoA hydratase / 3-hydroxybutyryl-CoA epimerase: K3557_10015.
19. (S)-3-Hydroxyoctanoyl-CoA <=> 3-Oxooctanoyl-CoA. (S)-3-Hydroxyoctanoyl-CoA + NAD+ <=> 3-Oxooctanoyl-CoA + NADH + H+ (R04745, EC 1.1.1.35). Catalysed by 3-hydroxyacyl-CoA dehydrogenase / enoyl-CoA hydratase / 3-hydroxybutyryl-CoA epimerase: K3557_10015; 3-hydroxyacyl-CoA dehydrogenase: K3557_00405, K3557_13950.
20. 3-Oxooctanoyl-CoA <=> Hexanoyl-CoA + Acetyl-CoA. Hexanoyl-CoA + Acetyl-CoA <=> CoA + 3-Oxooctanoyl-CoA (R04747, EC 2.3.1.16). Catalysed by acetyl-CoA acyltransferase: K3557_00410.
21. Hexanoyl-CoA <=> trans-Hex-2-enoyl-CoA. Hexanoyl-CoA + FAD <=> trans-Hex-2-enoyl-CoA + FADH2 (R04751, EC 1.3.8.7, 1.3.8.8). Catalysed by acyl-CoA dehydrogenase: K3557_10395, K3557_18440; long-chain-acyl-CoA dehydrogenase: K3557_09995.
22. trans-Hex-2-enoyl-CoA <=> (S)-Hydroxyhexanoyl-CoA. (S)-Hydroxyhexanoyl-CoA <=> trans-Hex-2-enoyl-CoA + H2O (R04749, EC 4.2.1.17). Catalysed by 3-hydroxyacyl-CoA dehydrogenase / enoyl-CoA hydratase / 3-hydroxybutyryl-CoA epimerase: K3557_10015.
23. (S)-Hydroxyhexanoyl-CoA <=> 3-Oxohexanoyl-CoA. (S)-Hydroxyhexanoyl-CoA + NAD+ <=> 3-Oxohexanoyl-CoA + NADH + H+ (R04748, EC 1.1.1.35). Catalysed by 3-hydroxyacyl-CoA dehydrogenase / enoyl-CoA hydratase / 3-hydroxybutyryl-CoA epimerase: K3557_10015; 3-hydroxyacyl-CoA dehydrogenase: K3557_00405, K3557_13950.
24. 3-Oxohexanoyl-CoA <=> Butanoyl-CoA + Acetyl-CoA. Acetyl-CoA + Butanoyl-CoA <=> CoA + 3-Oxohexanoyl-CoA (R01177, EC 2.3.1.16, 2.3.1.9). Catalysed by acetyl-CoA C-acetyltransferase: K3557_10005, K3557_14425, K3557_17915, K3557_19750; acetyl-CoA acyltransferase: K3557_00410.
25. Butanoyl-CoA <=> Crotonoyl-CoA. Butanoyl-CoA + FAD <=> FADH2 + Crotonoyl-CoA (R01175, EC 1.3.8.7). Catalysed by acyl-CoA dehydrogenase: K3557_10395, K3557_18440.
26. Crotonoyl-CoA <=> (S)-3-Hydroxybutanoyl-CoA. (S)-3-Hydroxybutanoyl-CoA <=> Crotonoyl-CoA + H2O (R03026, EC 4.2.1.150, 4.2.1.17). Catalysed by short-chain-enoyl-CoA hydratase: K3557_17895; 3-hydroxyacyl-CoA dehydrogenase / enoyl-CoA hydratase / 3-hydroxybutyryl-CoA epimerase: K3557_10015.
27. (S)-3-Hydroxybutanoyl-CoA <=> Acetoacetyl-CoA. (S)-3-Hydroxybutanoyl-CoA + NAD+ <=> Acetoacetyl-CoA + NADH + H+ (R01975, EC 1.1.1.35). Catalysed by 3-hydroxyacyl-CoA dehydrogenase / enoyl-CoA hydratase / 3-hydroxybutyryl-CoA epimerase: K3557_10015; 3-hydroxyacyl-CoA dehydrogenase: K3557_00405, K3557_13950.
28. Acetoacetyl-CoA <=> Acetyl-CoA. 2 Acetyl-CoA <=> CoA + Acetoacetyl-CoA (R00238, EC 2.3.1.16, 2.3.1.9). Catalysed by acetyl-CoA C-acetyltransferase: K3557_10005, K3557_14425, K3557_17915, K3557_19750; acetyl-CoA acyltransferase: K3557_00410.

## Ethylmalonyl pathway (module M00373, complete in this genome)
1. Acetyl-CoA <=> Acetoacetyl-CoA. Reaction R00238 (K3557_10005, K3557_14425, K3557_17915, K3557_19750, K3557_00410), as in step 28 of module M00087.
2. Acetoacetyl-CoA <=> (R)-3-Hydroxybutanoyl-CoA. (R)-3-Hydroxybutanoyl-CoA + NADP+ <=> Acetoacetyl-CoA + NADPH + H+ (R01977, EC 1.1.1.36). Catalysed by acetoacetyl-CoA reductase: phbB (K3557_14430).
3. (R)-3-Hydroxybutanoyl-CoA <=> Crotonoyl-CoA. (R)-3-Hydroxybutanoyl-CoA <=> Crotonoyl-CoA + H2O (R03027, EC 4.2.1.55). Catalysed by 3-hydroxybutyryl-CoA dehydratase: K3557_04045.
4. Crotonoyl-CoA <=> (2S)-Ethylmalonyl-CoA. (2S)-Ethylmalonyl-CoA + NADP+ <=> Crotonoyl-CoA + CO2 + NADPH + H+ (R09291, EC 1.3.1.85). Catalysed by crotonyl-CoA carboxylase/reductase: ccrA (K3557_14140).
5. (2S)-Ethylmalonyl-CoA <=> (2R)-Ethylmalonyl-CoA (R09979, EC 5.1.99.1). Catalysed by methylmalonyl-CoA/ethylmalonyl-CoA epimerase: mce (K3557_04360).
6. (2R)-Ethylmalonyl-CoA <=> (2S)-Methylsuccinyl-CoA (R09292, EC 5.4.99.63). Catalysed by ethylmalonyl-CoA mutase: K3557_14155.
7. (2S)-Methylsuccinyl-CoA <=> 2-Methylfumaryl-CoA. (2S)-Methylsuccinyl-CoA + Electron-transferring flavoprotein <=> 2-Methylfumaryl-CoA + Reduced electron-transferring flavoprotein (R09293, EC 1.3.8.12). Catalysed by (2S)-methylsuccinyl-CoA dehydrogenase: K3557_16980.
8. 2-Methylfumaryl-CoA <=> L-erythro-3-Methylmalyl-CoA. L-erythro-3-Methylmalyl-CoA <=> 2-Methylfumaryl-CoA + H2O (R05076, EC 4.2.1.148). Catalysed by 2-methylfumaryl-CoA hydratase: K3557_14260.
9. L-erythro-3-Methylmalyl-CoA <=> Propanoyl-CoA + Glyoxylate. Propanoyl-CoA + Glyoxylate <=> L-erythro-3-Methylmalyl-CoA (R00934, EC 4.1.3.24). Catalysed by malyl-CoA/(S)-citramalyl-CoA lyase: K3557_01895.
10. Glyoxylate <=> L-Malyl-CoA. L-Malyl-CoA <=> Acetyl-CoA + Glyoxylate (R00473, EC 4.1.3.24). Catalysed by malyl-CoA/(S)-citramalyl-CoA lyase: K3557_01895.
11. L-Malyl-CoA <=> (S)-Malate. L-Malyl-CoA + H2O <=> (S)-Malate + CoA (R10612, EC 3.1.2.30). Catalysed by (3S)-malyl-CoA thioesterase: K3557_14275.
12. From the product of step 9: Propanoyl-CoA <=> (S)-Methylmalonyl-CoA. ATP + Propanoyl-CoA + HCO3- <=> ADP + Orthophosphate + (S)-Methylmalonyl-CoA (R01859, EC 6.4.1.3). Catalysed by propionyl-CoA carboxylase alpha subunit: K3557_05490; propionyl-CoA carboxylase beta subunit: K3557_05450.
13. (S)-Methylmalonyl-CoA <=> (R)-Methylmalonyl-CoA. (R)-Methylmalonyl-CoA <=> (S)-Methylmalonyl-CoA (R02765, EC 5.1.99.1). Catalysed by methylmalonyl-CoA/ethylmalonyl-CoA epimerase: mce.
14. (R)-Methylmalonyl-CoA <=> Succinyl-CoA (R00833, EC 5.4.99.2). Catalysed by methylmalonyl-CoA mutase: scpA (K3557_05510).

## Tetrahydrofolate biosynthesis, GTP => THF (module M00126, complete in this genome)
1. GTP <=> Formamidopyrimidine nucleoside triphosphate. GTP + H2O <=> Formamidopyrimidine nucleoside triphosphate (R00428, EC 3.5.4.16). Catalysed by GTP cyclohydrolase IB: folE2 (K3557_10440).
2. Formamidopyrimidine nucleoside triphosphate <=> 2,5-Diaminopyrimidine nucleoside triphosphate. Formamidopyrimidine nucleoside triphosphate + H2O <=> 2,5-Diaminopyrimidine nucleoside triphosphate + Formate (R05046, EC 3.5.4.16). Catalysed by GTP cyclohydrolase IB: folE2.
3. 2,5-Diaminopyrimidine nucleoside triphosphate <=> 2,5-Diamino-6-(5'-triphosphoryl-3',4'-trihydroxy-2'-oxopentyl)-amino-4-oxopyrimidine (R05048, EC 3.5.4.16). Catalysed by GTP cyclohydrolase IB: folE2.
4. 2,5-Diamino-6-(5'-triphosphoryl-3',4'-trihydroxy-2'-oxopentyl)-amino-4-oxopyrimidine <=> 7,8-Dihydroneopterin 3'-triphosphate. 7,8-Dihydroneopterin 3'-triphosphate + H2O <=> 2,5-Diamino-6-(5'-triphosphoryl-3',4'-trihydroxy-2'-oxopentyl)-amino-4-oxopyrimidine (R04639, EC 3.5.4.16). Catalysed by GTP cyclohydrolase IB: folE2.
5. 7,8-Dihydroneopterin 3'-triphosphate <=> Dihydroneopterin phosphate. 7,8-Dihydroneopterin 3'-triphosphate + H2O <=> Dihydroneopterin phosphate + Diphosphate (R04638, EC 3.6.1.67). Catalysed by dihydroneopterin triphosphate diphosphatase: K3557_02995.
6. Dihydroneopterin phosphate <=> 7,8-Dihydroneopterin. Reaction R04621. No gene is listed for this step.
7. 7,8-Dihydroneopterin <=> 6-(Hydroxymethyl)-7,8-dihydropterin. 7,8-Dihydroneopterin <=> Glycolaldehyde + 6-(Hydroxymethyl)-7,8-dihydropterin (R03504, EC 4.1.2.25). Catalysed by 7,8-dihydroneopterin aldolase/epimerase/oxygenase: K3557_03500.
8. 6-(Hydroxymethyl)-7,8-dihydropterin <=> 6-Hydroxymethyl-7,8-dihydropterin diphosphate. ATP + 6-(Hydroxymethyl)-7,8-dihydropterin <=> AMP + 6-Hydroxymethyl-7,8-dihydropterin diphosphate (R03503, EC 2.7.6.3). Catalysed by 2-amino-4-hydroxy-6-hydroxymethyldihydropteridine diphosphokinase: folK (K3557_17055).
9. From the product of step 7: 6-(Hydroxymethyl)-7,8-dihydropterin <=> Dihydropteroate. 6-(Hydroxymethyl)-7,8-dihydropterin + 4-Aminobenzoate <=> Dihydropteroate + H2O (R03066, EC 2.5.1.15). Catalysed by dihydropteroate synthase: folP (K3557_03505).
10. From the product of step 8: 6-Hydroxymethyl-7,8-dihydropterin diphosphate <=> Dihydropteroate. 6-Hydroxymethyl-7,8-dihydropterin diphosphate + 4-Aminobenzoate <=> Diphosphate + Dihydropteroate (R03067, EC 2.5.1.15). Catalysed by dihydropteroate synthase: folP.
11. Dihydropteroate <=> Dihydrofolate. ATP + Dihydropteroate + L-Glutamate <=> ADP + Orthophosphate + Dihydrofolate (R02237, EC 6.3.2.12, 6.3.2.17). Catalysed by dihydrofolate synthase / folylpolyglutamate synthase: K3557_20125.
12. Dihydrofolate <=> Tetrahydrofolate. Tetrahydrofolate + NAD+ <=> Dihydrofolate + NADH + H+ (R00936, EC 1.5.1.3). Catalysed by dihydrofolate reductase: K3557_05790. Alternatively: Tetrahydrofolate + NADP+ <=> Dihydrofolate + NADPH + H+ (R00939, EC 1.5.1.3). Catalysed by dihydrofolate reductase: K3557_05790.

## Citrate cycle (TCA cycle, Krebs cycle) (module M00009, complete in this genome)
1. Acetyl-CoA + Oxaloacetate <=> Citrate. Citrate + CoA <=> Acetyl-CoA + H2O + Oxaloacetate (R00351, EC 2.3.3.1). Catalysed by citrate synthase: K3557_08190.
2. Citrate <=> Isocitrate. Citrate <=> cis-Aconitate + H2O (R01325, EC 4.2.1.3). Catalysed by aconitate hydratase A / 2-methylisocitrate dehydratase: acnA (K3557_07505). Then: Isocitrate <=> cis-Aconitate + H2O (R01900, EC 4.2.1.3). Catalysed by aconitate hydratase A / 2-methylisocitrate dehydratase: acnA. Alternatively: Citrate <=> Isocitrate (R01324, EC 4.2.1.3). Catalysed by aconitate hydratase A / 2-methylisocitrate dehydratase: acnA.
3. Isocitrate <=> 2-Oxoglutarate. Isocitrate + NADP+ <=> Oxalosuccinate + NADPH + H+ (R01899, EC 1.1.1.42). Catalysed by isocitrate dehydrogenase: K3557_13115. Then: Oxalosuccinate <=> 2-Oxoglutarate + CO2 (R00268, EC 1.1.1.42). Catalysed by isocitrate dehydrogenase: K3557_13115. Alternatively: Isocitrate + NADP+ <=> 2-Oxoglutarate + CO2 + NADPH + H+ (R00267, EC 1.1.1.42). Catalysed by isocitrate dehydrogenase: K3557_13115.
4. 2-Oxoglutarate + Enzyme N6-(lipoyl)lysine => [Dihydrolipoyllysine-residue succinyltransferase] S-succinyldihydrolipoyllysine. 2-Oxoglutarate + Thiamin diphosphate <=> 3-Carboxy-1-hydroxypropyl-ThPP + CO2 (R00621, EC 1.2.4.2). Catalysed by 2-oxoglutarate dehydrogenase E1 component: K3557_14320. Then: 3-Carboxy-1-hydroxypropyl-ThPP + Enzyme N6-(lipoyl)lysine <=> [Dihydrolipoyllysine-residue succinyltransferase] S-succinyldihydrolipoyllysine + Thiamin diphosphate (R03316, EC 1.2.4.2). Catalysed by 2-oxoglutarate dehydrogenase E1 component: K3557_14320. Alternatively: 2-Oxoglutarate + Enzyme N6-(lipoyl)lysine <=> [Dihydrolipoyllysine-residue succinyltransferase] S-succinyldihydrolipoyllysine + CO2 (R01700, EC 1.2.4.2). Catalysed by 2-oxoglutarate dehydrogenase E1 component: K3557_14320.
5. [Dihydrolipoyllysine-residue succinyltransferase] S-succinyldihydrolipoyllysine => Succinyl-CoA + Enzyme N6-(dihydrolipoyl)lysine. Succinyl-CoA + Enzyme N6-(dihydrolipoyl)lysine <=> CoA + [Dihydrolipoyllysine-residue succinyltransferase] S-succinyldihydrolipoyllysine (R02570, EC 2.3.1.61). Catalysed by 2-oxoglutarate dehydrogenase E2 component (dihydrolipoamide succinyltransferase): odhB (K3557_14325).
6. Enzyme N6-(dihydrolipoyl)lysine <=> Enzyme N6-(lipoyl)lysine. Enzyme N6-(dihydrolipoyl)lysine + NAD+ <=> Enzyme N6-(lipoyl)lysine + NADH + H+ (R07618, EC 1.8.1.4). Catalysed by dihydrolipoyl dehydrogenase: lpdA (K3557_02410), lpdA (K3557_07945), lpdA (K3557_14345).
7. Succinyl-CoA <=> Succinate. ATP + Succinate + CoA <=> ADP + Orthophosphate + Succinyl-CoA (R00405, EC 6.2.1.5). Catalysed by succinyl-CoA synthetase alpha subunit: sucD (K3557_14310); succinyl-CoA synthetase beta subunit: sucC (K3557_14295).
8. Succinate <=> Fumarate. Quinone + Succinate <=> Hydroquinone + Fumarate (R02164, EC 1.3.5.1). Catalysed by succinate dehydrogenase flavoprotein subunit: sdhA (K3557_14205); succinate dehydrogenase iron-sulfur subunit: K3557_14195; succinate dehydrogenase cytochrome b subunit: sdhC (K3557_14215); succinate dehydrogenase membrane anchor subunit: sdhD (K3557_14210).
9. Fumarate <=> (S)-Malate. (S)-Malate <=> Fumarate + H2O (R01082, EC 4.2.1.2). Catalysed by fumarate hydratase, class II: fumC (K3557_07125).
10. (S)-Malate <=> Oxaloacetate. (S)-Malate + NAD+ <=> Oxaloacetate + NADH + H+ (R00342, EC 1.1.1.37). Catalysed by malate dehydrogenase: mdh (K3557_14290).

## Valine/isoleucine biosynthesis, pyruvate => valine / 2-oxobutanoate => isoleucine (module M00019, complete in this genome)
1. Pyruvate <=> (S)-2-Acetolactate. (S)-2-Acetolactate + CO2 <=> 2 Pyruvate (R00226, EC 2.2.1.6). Catalysed by acetolactate synthase I/II/III large subunit: K3557_02245, K3557_09840, K3557_10740; acetolactate synthase I/III small subunit: ilvN (K3557_10745).
2. (S)-2-Acetolactate <=> 3-Hydroxy-3-methyl-2-oxobutanoic acid (R05071, EC 1.1.1.86). Catalysed by ketol-acid reductoisomerase: ilvC (K3557_03525).
3. 3-Hydroxy-3-methyl-2-oxobutanoic acid => (R)-2,3-Dihydroxy-3-methylbutanoate. (R)-2,3-Dihydroxy-3-methylbutanoate + NADP+ <=> 3-Hydroxy-3-methyl-2-oxobutanoic acid + NADPH + H+ (R04440, EC 1.1.1.86). Catalysed by ketol-acid reductoisomerase: ilvC.
* Alternative to steps 2-3: (S)-2-Acetolactate => (R)-2,3-Dihydroxy-3-methylbutanoate. (R)-2,3-Dihydroxy-3-methylbutanoate + NADP+ <=> (S)-2-Acetolactate + NADPH + H+ (R04439, EC 1.1.1.86). Catalysed by ketol-acid reductoisomerase: ilvC.
4. (R)-2,3-Dihydroxy-3-methylbutanoate <=> 3-Methyl-2-oxobutanoic acid. (R)-2,3-Dihydroxy-3-methylbutanoate <=> 3-Methyl-2-oxobutanoic acid + H2O (R04441, EC 4.2.1.9). Catalysed by dihydroxy-acid dehydratase: ilvD (K3557_16075).
5. 3-Methyl-2-oxobutanoic acid <=> L-Valine. L-Valine + 2-Oxoglutarate <=> 3-Methyl-2-oxobutanoic acid + L-Glutamate (R01214, EC 2.6.1.42). Catalysed by branched-chain amino acid aminotransferase: K3557_14055, K3557_18375, K3557_18860.
6. New starting compound: 2-Oxobutanoate <=> (S)-2-Aceto-2-hydroxybutanoate. Pyruvate + 2-Oxobutanoate <=> (S)-2-Aceto-2-hydroxybutanoate + CO2 (R08648, EC 2.2.1.6). Catalysed by acetolactate synthase I/II/III large subunit: K3557_02245, K3557_09840, K3557_10740; acetolactate synthase I/III small subunit: ilvN.
7. (S)-2-Aceto-2-hydroxybutanoate <=> (R)-3-Hydroxy-3-methyl-2-oxopentanoate (R05069, EC 1.1.1.86). Catalysed by ketol-acid reductoisomerase: ilvC.
8. (R)-3-Hydroxy-3-methyl-2-oxopentanoate => (R)-2,3-Dihydroxy-3-methylpentanoate. (R)-2,3-Dihydroxy-3-methylpentanoate + NADP+ <=> (R)-3-Hydroxy-3-methyl-2-oxopentanoate + NADPH + H+ (R05068, EC 1.1.1.86). Catalysed by ketol-acid reductoisomerase: ilvC.
9. (R)-2,3-Dihydroxy-3-methylpentanoate <=> (S)-3-Methyl-2-oxopentanoic acid. (R)-2,3-Dihydroxy-3-methylpentanoate <=> (S)-3-Methyl-2-oxopentanoic acid + H2O (R05070, EC 4.2.1.9). Catalysed by dihydroxy-acid dehydratase: ilvD.
10. (S)-3-Methyl-2-oxopentanoic acid <=> L-Isoleucine. L-Isoleucine + 2-Oxoglutarate <=> (S)-3-Methyl-2-oxopentanoic acid + L-Glutamate (R02199, EC 2.6.1.42). Catalysed by branched-chain amino acid aminotransferase: K3557_14055, K3557_18375, K3557_18860.

## De novo purine biosynthesis, PRPP + glutamine => IMP (module M00048, complete in this genome)
1. 5-Phospho-alpha-D-ribose 1-diphosphate + L-Glutamine <=> 5-Phosphoribosylamine. 5-Phosphoribosylamine + Diphosphate + L-Glutamate <=> L-Glutamine + 5-Phospho-alpha-D-ribose 1-diphosphate + H2O (R01072, EC 2.4.2.14). Catalysed by amidophosphoribosyltransferase: purF (K3557_11165).
2. 5-Phosphoribosylamine <=> 5'-Phosphoribosylglycinamide. ATP + 5-Phosphoribosylamine + Glycine <=> ADP + Orthophosphate + 5'-Phosphoribosylglycinamide (R04144, EC 6.3.4.13). Catalysed by phosphoribosylamine---glycine ligase: purD (K3557_04855).
3. 5'-Phosphoribosylglycinamide <=> 5'-Phosphoribosyl-N-formylglycinamide. 10-Formyltetrahydrofolate + 5'-Phosphoribosylglycinamide <=> Tetrahydrofolate + 5'-Phosphoribosyl-N-formylglycinamide (R04325, EC 2.1.2.2). Catalysed by phosphoribosylglycinamide formyltransferase 1: purN (K3557_07005).
4. 5'-Phosphoribosyl-N-formylglycinamide <=> 2-(Formamido)-N1-(5'-phosphoribosyl)acetamidine. ATP + 5'-Phosphoribosyl-N-formylglycinamide + L-Glutamine + H2O <=> ADP + Orthophosphate + 2-(Formamido)-N1-(5'-phosphoribosyl)acetamidine + L-Glutamate (R04463, EC 6.3.5.3). Catalysed by phosphoribosylformylglycinamidine synthase subunit PurS: purS (K3557_07065); phosphoribosylformylglycinamidine synthase subunit PurQ / glutaminase: purQ (K3557_07070); phosphoribosylformylglycinamidine synthase subunit PurL: purL (K3557_08130).
